Model Exported from COBRA Toolbox (pwendering/COMMIT): genome-scale metabolic model of an organism or community that the file does not name
File Soil522.xml in the GitHub repository pwendering/COMMIT.

The model has 1968 reactions, 1139 metabolites and 1053 genes. Metabolites by compartment: cytosol 995, extracellular space 144.
The model file names no subsystems; reactions are grouped by the subsystem or pathway that their identifiers have in BiGG, VMH, KEGG or MetaCyc, so a group may be only a fragment of its pathway.

Subsystems (reactions, genes):
- Reactions with no subsystem: 1636, 866
- Transport: 250, 209
- Exchange and demand reactions: 77, 0
- superpathway of phospholipid biosynthesis I (bacteria): 1, 1
- vitamin K-epoxide cycle: 1, 1
- coenzyme B/coenzyme M regeneration V (formate-dependent): 1, 3
- Butanoate metabolism: 1, 1
- ectoine degradation: 1, 3

Biomass reaction BIOMASS_Reaction: 0.00650293 Fe2+ + 0.214074 L-Proline + 0.000557809 Coenzyme A + 0.139553 UTP + 0.00504062 Calcium + 0.0917461 L-Histidine + 0.436303 L-Leucine + 0.245675 L-Threonine + 0.233442 L-Asparagine + 0.000330231 Zinc + 0.000215957 S-Adenosyl-L-methionine + 0.000215957 Pyridoxal 5'-phosphate + 0.000215957 5,10-Methylenetetrahydrofolate + 0.00756142 Fe3+ + 0.409798 L-Valine + 47.0666 H2O + 9.68419e-05 Menaquinol 8 + 0.000669178 Mn2+ + 0.281354 L-Isoleucine + 0.000215957 10-Formyltetrahydrofolate + 0.000215957 Thiamine diphosphate + 0.000215957 Riboflavin + 0.0253397 DATP + 0.59329 Glycine + 52.4155 ATP + 0.497466 L-Alanine + 0.000215957 Flavin adenine dinucleotide oxidized + 0.0261638 DGTP + 0.0261638 DCTP + 0.254849 L-Glutamine + 0.0253397 DTTP + 0.233442 L-Aspartate + 0.00504062 Chloride + 0.000432883 Nicotinamide adenine dinucleotide phosphate + 0.208303 GTP + 0.208977 L-Serine + 0.0886878 L-Cysteine + 0.004201 Sulfate + 0.148832 L-Methionine + 0.129292 CTP + 0.000686609 Cu2+ + 0.00840103 Magnesium + 0.286451 L-Arginine + 0.133541 L-Tyrosine + 0.332324 L-Lysine + 0.000215957 5,6,7,8-Tetrahydrofolate + 0.00177318 Nicotinamide adenine dinucleotide + 0.254849 L-Glutamate + 9.68419e-05 Co2+ + 0.0550478 L-Tryptophan + 0.189029 Potassium + 0.179414 L-Phenylalanine + 0.0968419 Undecaprenyl-diphospho-N-acetylmuramoyl-(N-acetylglucosamine)-L-ala-D-glu-meso-2,6-diaminopimeloyl-D-ala-D-ala => 52.2462 H+ + 0.749462 Diphosphate + 52.2462 ADP + 52.242 Phosphate + Biomass